Cardiolipin Biosynthesis CL(14:0/16:0/18:1(9Z)/18:3(6Z,9Z,12Z)) (SMP0082836, PW083854)

Organism: Caenorhabditis elegans
Category: Metabolic

Summary:
Cardiolipin (CL) is an important component of the inner mitochondrial membrane where it constitutes about 20% of the total lipid composition. It is essential for the optimal function of numerous enzymes that are involved in mitochondrial energy metabolism (Wikipedia). Cardiolipin biosynthesis occurs mainly in the mitochondria, but there also exists an alternative synthesis route for CDP-diacylglycerol that takes place in the endoplasmic reticulum. This second route may supplement this pathway. All membrane-localized enzymes are coloured dark green in the image. First, dihydroxyacetone phosphate (or glycerone phosphate) from glycolysis is used by the cytosolic enzyme glycerol-3-phosphate dehydrogenase [NAD(+)] to synthesize sn-glycerol 3-phosphate. Second, the mitochondrial outer membrane enzyme glycerol-3-phosphate acyltransferase esterifies an acyl-group to the sn-1 position of sn-glycerol 3-phosphate to form 1-acyl-sn-glycerol 3-phosphate (lysophosphatidic acid or LPA). Third, the enzyme 1-acyl-sn-glycerol-3-phosphate acyltransferase converts LPA into phosphatidic acid (PA or 1,2-diacyl-sn-glycerol 3-phosphate) by esterifying an acyl-group to the sn-2 position of the glycerol backbone. PA is then transferred to the inner mitochondrial membrane to continue cardiolipin synthesis. Fourth, magnesium-dependent phosphatidate cytidylyltransferase catalyzes the conversion of PA into CDP-diacylglycerol. Fifth, CDP-diacylglycerol--glycerol-3-phosphate 3-phosphatidyltransferase synthesizes phosphatidylglycerophosphate (PGP). Sixth, phosphatidylglycerophosphatase and protein-tyrosine phosphatase dephosphorylates PGP to form phosphatidylglycerol (PG). Last, cardiolipin synthase catalyzes the synthesis of cardiolipin by transferring a phosphatidyl group from a second CDP-diacylglycerol to PG.

Reactions:
1. NADH + Dihydroxyacetone phosphate + Hydrogen Ion => NAD + Glycerol 3-phosphate; catalyst: Glycerol-3-phosphate dehydrogenase [NAD(+)], cytoplasmic (gpdh-2)
2. Tetradecanoyl-CoA + Glycerol 3-phosphate => Coenzyme A + LPA(14:0/0:0); catalyst: Probable glycerol-3-phosphate acyltransferase, mitochondrial (acl-6)
3. Palmityl-CoA + LPA(14:0/0:0) => Coenzyme A + PA(14:0/16:0); catalyst: Putative 1-acyl-sn-glycerol-3-phosphate acyltransferase acl-1 (acl-1)
4. Transport: PA(14:0/16:0) [Mitochondrial Outer Membrane] => PA(14:0/16:0) [Mitochondrial Inner Membrane]
5. Cytidine triphosphate + PA(14:0/16:0) => CDP-DG(14:0/16:0) + Pyrophosphate; catalyst: Phosphatidate cytidylyltransferase (cdgs-1); EC 2.7.7.41
6. CDP-DG(14:0/16:0) + Glycerol 3-phosphate => PGP(14:0/16:0) + Cytidine monophosphate; catalyst: CDP-diacylglycerol--glycerol-3-phosphate 3-phosphatidyltransferase (pgs-1); EC 2.7.8.5
7. PGP(14:0/16:0) + Water => PG(14:0/16:0) + Phosphate; catalyst: Uncharacterized protein (F13D11.3)
8. CDP-DG(18:1(9Z)/18:3(6Z,9Z,12Z)) + PG(14:0/16:0) => Cytidine monophosphate + CL(14:0/16:0/18:1(9Z)/18:3(6Z,9Z,12Z)); catalyst: Probable cardiolipin synthase (CMP-forming) (crls-1)

Linked pathways:
Glycolysis via Dihydroxyacetone phosphate

Proteins:
Probable glycerol-3-phosphate dehydrogenase 2 (gpdh-2, P34517); Probable cardiolipin synthase (CMP-forming) (crls-1, O01916); Uncharacterized protein (F13D11.3, Q19388); CDP-diacylglycerol--glycerol-3-phosphate 3-phosphatidyltransferase (pgs-1, Q9BL79); Phosphatidate cytidylyltransferase (cdgs-1, P53439); Putative 1-acyl-sn-glycerol-3-phosphate acyltransferase acl-1 (acl-1, Q93841); Probable glycerol-3-phosphate acyltransferase, mitochondrial (acl-6, Q22949)

Metabolites:
CDP-DG(14:0/16:0); CDP-DG(18:1(9Z)/18:3(6Z,9Z,12Z)); CL(14:0/16:0/18:1(9Z)/18:3(6Z,9Z,12Z)); Coenzyme A; Cytidine monophosphate; Cytidine triphosphate; Dihydroxyacetone phosphate; Glycerol 3-phosphate; Hydrogen Ion; LPA(14:0/0:0); NAD; NADH; PA(14:0/16:0); PG(14:0/16:0); PGP(14:0/16:0); Palmityl-CoA; Phosphate; Pyrophosphate; Tetradecanoyl-CoA; Water

References:
PMID 22409430, PMID 28978773, PMID 26121959